Pyrimidine catabolism in Streptococcus mutans NFSM1
Subsystem of AGORA2 Streptococcus mutans NFSM1, a genome-scale metabolic model of Streptococcus mutans NFSM1, version 2.01. It holds 14 reactions and 13 genes.

- dCMP + H2O + H+ => dUMP + Ammonium in the cytosol. dCMP deaminase irreversible, encoded by SMU68_RS09315.
- dUMP + H2O => Deoxyuridine + phosphate in the cytosol. 5-Nucleotidase (dUMP) (EC 3.1.3.5, 3.1.3.89), encoded by SMU68_RS02985.
- dCTP + 2 H2O => dUMP + Ammonium + Diphosphate in the cytosol. dCTP aminohydrolase (dUMP-forming), encoded by SMU68_RS07530 or WP_002275139.1.
- dUTP + H2O => dUMP + H+ + Diphosphate in the cytosol. DUTP Diphosphatase (EC 3.6.1.-, 3.6.1.23, 3.6.1.9), encoded by (WP_002262522.1 or SMU68_RS02055) or (WP_002270787.1 or SMU68_RS06300).
- H2O + UMP => phosphate + Uridine in the cytosol. 5-Nucleotidase (UMP) (EC 3.1.3.5), encoded by SMU68_RS02985.
- phosphate + Uridine <=> alpha-D-Ribose 1-phosphate + uracil in the cytosol. Pyrimidine-Nucleoside Phosphorylase (Uracil) (EC 2.4.2.2, 2.4.2.3), encoded by SMU68_RS07520 or WP_002285125.1.
- cytosine + alpha-D-Ribose 1-phosphate <=> Cytidine + phosphate in the cytosol. pyrimidine nucleoside phosphorylase cytosine (EC 2.4.2.2), encoded by WP_002285125.1 or SMU68_RS07520.
- Cytidine + H2O + H+ => Ammonium + Uridine in the cytosol. Cytidine Deaminase (EC 3.5.4.5), encoded by (SMU68_RS07530 or WP_002275139.1) or SMU68_RS03175.
- dCMP + H2O => Deoxycytidine + phosphate in the cytosol. 5-Nucleotidase (dCMP) (EC 3.1.3.5, 3.1.3.89), encoded by SMU68_RS02985.
- Deoxycytidine + H2O + H+ => Deoxyuridine + Ammonium in the cytosol. Deoxycytidine Deaminase (EC 3.5.4.5), encoded by (SMU68_RS07530 or WP_002275139.1) or SMU68_RS03175.
- CMP + H2O => Cytidine + phosphate in the cytosol. 5-Nucleotidase (CMP) (EC 3.1.3.5, 3.1.3.91), encoded by SMU68_RS02985.
- dTMP + H2O => phosphate + Thymidine in the cytosol. 5-Nucleotidase (dTMP) (EC 3.1.3.35, 3.1.3.5, 3.1.3.89), encoded by SMU68_RS02985.
- 5,6-dihydrouracil + NAD+ => H+ + NADH + uracil in the cytosol. 5, 6-Dihydrouracil:NAD+ Oxidoreductase (EC 1.3.1.1), encoded by SMU68_RS05960 or WP_002285248.1.
- H+ + NADH + Thymine => 5,6-dihydrothymine + NAD+ in the cytosol. 5, 6-Dihydrothymine:NAD+ Oxidoreductase (EC 1.3.1.1), encoded by SMU68_RS05960 or WP_002285248.1.